One subsystem of Model Exported from COBRA Toolbox (hongzhonglu/yeast_GEM_multi_omics_analysis), a genome-scale metabolic model of Saccharomyces cerevisiae S288C: 3 reactions and 1 gene.

1. hydrogen sulfide transport
   hydrogen sulfide (s_0841) => hydrogen sulfide (s_4263)  (cytoplasm)
   Genes: SOA1
   Note: Sulfur volatiles curation (PR #296)

2. alkanesulfonate transport
   alkanesulfonate (s_4266) => alkanesulfonate (s_4265)  (cytoplasm)
   Genes: SOA1
   Note: Sulfur volatiles curation (PR #296)

3. taurocholate transport
   taurocholate (s_4268) => taurocholate (s_4267)  (cytoplasm)
   Genes: SOA1
   Note: Sulfur volatiles curation (PR #296)

Subsystem: Transport[c, e]